P1_G12 (Mvgnu/glyclact): Glycine and Serine Metabolism
Organism: an organism or community that the file does not name
16 reactions and 24 genes.
The model file names no subsystems; reactions are grouped by the subsystem or pathway that their identifiers have in BiGG, VMH, KEGG or MetaCyc, so a group may be only a fragment of its pathway.

reaction | equation | compartment | EC | gene rule | PMID
4-hydroxy-L-threonine aldolase | 4-Hydroxy-L-threonine <=> Glycolaldehyde + Glycine | cytosol | - | KJGGLKMO_01320 | -
Glycine hydroxymethyltransferase, reversible | L-Serine + 5,6,7,8-Tetrahydrofolate <=> Glycine + H2O + 5,10-Methylenetetrahydrofolate | cytosol | 2.1.2.1 | KJGGLKMO_04003 | -
Glycine C-acetyltransferase | Acetyl-CoA + Glycine <=> L-2-Amino-3-oxobutanoate + CoA | cytosol | 2.3.1.29, 2.3.1.37 | KJGGLKMO_02714 | -
(S)-alpha-hydroxyglutarate dehydrogenase | (S)-2-Hydroxyglutarate + NAD+ <=> 2-Oxoglutarate + H+ + NADH | cytosol | 1.1.1.272, 1.1.1.399 | KJGGLKMO_02321 | -
D-serine dehydrogenase | NADP+ + D-Serine <=> 2-Aminomalonate semialdehyde + H+ + NADPH | cytosol | - | KJGGLKMO_00525 | -
L-serine dehydrogenase | NADP+ + L-Serine <=> 2-Aminomalonate semialdehyde + H+ + NADPH | cytosol | 1.1.1.276 | KJGGLKMO_00525 or KJGGLKMO_04798 | -
Glycerate kinase | ATP + (R)-Glycerate => D-Glycerate 2-phosphate + ADP + H+ | cytosol | 2.7.1.165, 2.7.1.31 | KJGGLKMO_04050 | -
Phosphoglycerate dehydrogenase | 3-Phospho-D-glycerate + NAD+ => 3-Phosphohydroxypyruvate + H+ + NADH | cytosol | 1.1.1.95 | KJGGLKMO_01631 or KJGGLKMO_02321 | -
Phosphoserine transaminase | 3-Phosphohydroxypyruvate + L-Glutamate => 2-Oxoglutarate + O-Phospho-L-serine | cytosol | 2.6.1.52 | KJGGLKMO_03213 | -
Phosphoserine phosphatase (L-serine) | H2O + O-Phospho-L-serine => Phosphate + L-Serine | cytosol | 3.1.3.3 | KJGGLKMO_01405 or KJGGLKMO_03590 | -
L-serine deaminase | L-Serine => Ammonium + Pyruvate | cytosol | 4.3.1.15, 4.3.1.17, 4.3.1.19 | KJGGLKMO_00426 or KJGGLKMO_00922 or KJGGLKMO_01404 or KJGGLKMO_02204 or KJGGLKMO_02534 or KJGGLKMO_02539 | -
Phospho-L-serine phosphatase (periplasmic) | H2O + O-Phospho-L-serine => Phosphate + L-Serine | periplasm | 3.1.3.3 | KJGGLKMO_01781 or KJGGLKMO_04260 | -
Sarcosine oxidase | H2O + O2 + Sarcosine => Formaldehyde + Glycine + Hydrogen peroxide | cytosol | 1.5.3.1 | KJGGLKMO_00029 | -
D-serine deaminase | D-Serine => Ammonium + Pyruvate | cytosol | 4.3.1.18 | KJGGLKMO_02608 | -
S-2-hydroxyglutarate oxidase | (S)-2-Hydroxyglutarate + O2 => 2-Oxoglutarate + Hydrogen peroxide | cytosol | - | KJGGLKMO_04433 | -
L-threonine dehydrogenase | NAD+ + L-Threonine => L-2-Amino-3-oxobutanoate + H+ + NADH | cytosol | 1.1.1.103 | KJGGLKMO_02715 or KJGGLKMO_02740 | -